One subsystem of Gut microbiome atlas model msp_0012, a genome-scale metabolic model of Parabacteroides distasonis (metagenomic species pangenome msp_0012): 8 reactions.
The model file names no subsystems; reactions are grouped by the subsystem or pathway that their identifiers have in BiGG, VMH, KEGG or MetaCyc, so a group may be only a fragment of its pathway.

- H2O + S-Formylglutathione => GSH + Formate + H+ in the cytosol. S-Formylglutathione hydrolase (EC 3.1.2.12), no gene assigned.
- NADP + Formate => NADPH + CO2 in the cytosol. Formate:NADP+ oxidoreductase (EC 1.2.1.43), no gene assigned.
- Methanofuran + 5-Formyl-H4MPT => H+ + Formylmethanofuran + H4MPT in the cytosol. Formylmethanofuran:5,6,7,8-tetrahydromethanopterin (EC 2.3.1.101), no gene assigned.
- D-arabino-6-Phospho-hex-3-ulose <=> D-fructose-6-phosphate in the cytosol. rxn03644 (EC 5.-.-.-), no gene assigned.
- ATP + D-fructose-6-phosphate => ADP + D-fructose-1,6-bisphosphate in the cytosol. ATP:D-fructose-6-phosphate 1-phosphotransferase (EC 2.7.1.11), no gene assigned.
- H2O + D-fructose-1,6-bisphosphate => Phosphate + H+ + D-fructose-6-phosphate in the cytosol. D-Fructose-1,6-bisphosphate 1-phosphohydrolase (EC 3.1.3.11), no gene assigned.
- D-fructose-1,6-bisphosphate <=> Glycerone-phosphate + Glyceraldehyde3-phosphate in the cytosol. D-Fructose-1,6-bisphosphate D-glyceraldehyde-3-phosphate-lyase (EC 4.1.2.13), no gene assigned.
- Coenzyme F420 + H2 => Reduced coenzyme F420 in the cytosol. Hydrogen:(acceptor) oxidoreductase (EC 1.12.98.1), no gene assigned.

Subsystem: Methane metabolism